Cardiolipin Biosynthesis CL(15:0/15:0/a-17:0/i-20:0) (SMP0204529, PW206222)

Organism: Homo sapiens
Category: Metabolite Pathway / Metabolic

Reactions among these elements
1. Dihydroxyacetone phosphate + NADH => Glycerol 3-phosphate + NAD; enzyme: Glycerol-3-phosphate dehydrogenase [NAD(+)], cytoplasmic (GPD1)
2. CDP-DG(15:0/15:0) + Glycerol 3-phosphate => PGP(15:0/15:0) + Cytidine monophosphate; enzyme: CDP-diacylglycerol--glycerol-3-phosphate 3-phosphatidyltransferase, mitochondrial
3. Pentadecanoyl-CoA + Glycerol 3-phosphate => Coenzyme A + LysoPA(15:0/0:0); enzyme: Glycerol-3-phosphate acyltransferase (GPAM), glycerol-3-phosphate acyltransferase
4. LysoPA(15:0/0:0) + Pentadecanoyl-CoA => Coenzyme A + PA(15:0/15:0); enzyme: 1-Acyl-sn-glycerol-3-phosphate acyltransferase epsilon

Proteins
Glycerol-3-phosphate dehydrogenase [NAD(+)], cytoplasmic (GPD1, P21695); 1-Acyl-sn-glycerol-3-phosphate acyltransferase epsilon (AGPAT5, Q9NUQ2); Phosphatidate cytidylyltransferase 2 (CDS2, O95674); CDP-diacylglycerol--glycerol-3-phosphate 3-phosphatidyltransferase, mitochondrial (PGS1, Q32NB8); Phosphatidylglycerophosphatase and protein-tyrosine phosphatase 1 (PTPMT1, Q8WUK0); Cardiolipin synthase (CRLS1, Q9UJA2); Glycerol-3-phosphate acyltransferase

Genes in the diagram
GPAM

Metabolites
CDP-DG(15:0/15:0); CDP-DG(a-17:0/i-20:0); Coenzyme A; Cytidine monophosphate; Cytidine triphosphate; Dihydroxyacetone phosphate; Glycerol 3-phosphate; Hydrogen Ion; LysoPA(15:0/0:0); NAD; NADH; PA(15:0/15:0); Pentadecanoyl-CoA; PG(16:0/16:0); PGP(15:0/15:0); Phosphate; Pyrophosphate; Water

Summary
Cardiolipin (CL) is an important component of the inner mitochondrial membrane where it constitutes about 20% of the total lipid composition. It is essential for the optimal function of numerous enzymes that are involved in mitochondrial energy metabolism (Wikipedia). Cardiolipin biosynthesis occurs mainly in the mitochondria, but there also exists an alternative synthesis route for CDP-diacylglycerol that takes place in the endoplasmic reticulum. This second route may supplement this pathway. All membrane-localized enzymes are coloured dark green in the image. First, dihydroxyacetone phosphate (or glycerone phosphate) from glycolysis is used by the cytosolic enzyme glycerol-3-phosphate dehydrogenase [NAD(+)] to synthesize sn-glycerol 3-phosphate. Second, the mitochondrial outer membrane enzyme glycerol-3-phosphate acyltransferase esterifies an acyl-group to the sn-1 position of sn-glycerol 3-phosphate to form 1-acyl-sn-glycerol 3-phosphate (lysophosphatidic acid or LPA). Third, the enzyme 1-acyl-sn-glycerol-3-phosphate acyltransferase converts LPA into phosphatidic acid (PA or 1,2-diacyl-sn-glycerol 3-phosphate) by esterifying an acyl-group to the sn-2 position of the glycerol backbone. PA is then transferred to the inner mitochondrial membrane to continue cardiolipin synthesis. Fourth, magnesium-dependent phosphatidate cytidylyltransferase catalyzes the conversion of PA into CDP-diacylglycerol. Fifth, CDP-diacylglycerol--glycerol-3-phosphate 3-phosphatidyltransferase synthesizes phosphatidylglycerophosphate (PGP). Sixth, phosphatidylglycerophosphatase and protein-tyrosine phosphatase dephosphorylates PGP to form phosphatidylglycerol (PG). Last, cardiolipin synthase catalyzes the synthesis of cardiolipin by transferring a phosphatidyl group from a second CDP-diacylglycerol to PG. It requires a divalent metal cation cofactor.

References
PMID 16678169, PMID 21173190, PMID 22409430, PMID 16460752, PMID 24549054, PMID 7772607, PMID 14702039, PMID 17974005